modelPP_HSA (edkerk/pcSecYeastSpecies): Reactions with no subsystem (part 30 of 129)
Organism: Komagataella phaffii GS115
18092 reactions and 849 genes.

reaction | equation | compartment | EC | gene rule | PMID
PAS_chr2-1_0049_GLNG_Golgi_N_linked_glycosylation_III_sec_MPoLII_complex: PAS chr2-1 0049 M8 GLNG Golgi N linked glycosylation III sec MPoLII complex | 6 GDP-D-mannose + PAS_chr2-1_0049_M8_GNG_G2 => 6 GDP + PAS_chr2-1_0049_M8_GNG_G3 | Golgi | - | - | -
PAS_chr2-1_0049_GLNG_Golgi_N_linked_glycosylation_II_sec_Mnn2pA_complex: PAS chr2-1 0049 M8 GLNG Golgi N linked glycosylation II sec Mnn2pA complex | 0.2 GDP-D-mannose + PAS_chr2-1_0049_M8_GNG_G3 => 0.2 GDP + PAS_chr2-1_0049_M8_GNG_G4 | Golgi | - | - | -
PAS_chr2-1_0049_Mature: PAS_chr2-1_0049_M8_GNG_G4 Mature | PAS_chr2-1_0049_M8_GNG_G4 => PAS_chr2-1_0049_M8_GNG_G4_mature | Golgi | - | - | -
PAS_chr2-1_0049_GLNG_Golgi_N_linked_glycosylation_II_sec_Mnn2pB_complex: PAS chr2-1 0049 M8 GLNG Golgi N linked glycosylation II sec Mnn2pB complex | 0.2 GDP-D-mannose + PAS_chr2-1_0049_M8_GNG_G3 => 0.2 GDP + PAS_chr2-1_0049_M8_GNG_G4 | Golgi | - | - | -
PAS_chr2-1_0049_GLNG_Golgi_N_linked_glycosylation_II_sec_Mnn2pC_complex: PAS chr2-1 0049 M8 GLNG Golgi N linked glycosylation II sec Mnn2pC complex | 0.2 GDP-D-mannose + PAS_chr2-1_0049_M8_GNG_G3 => 0.2 GDP + PAS_chr2-1_0049_M8_GNG_G4 | Golgi | - | - | -
PAS_chr2-1_0055_degradation_misfolding_c | PAS_chr2-1_0055_misfolding => PAS_chr2-1_0055_subunit | cytoplasm | - | - | -
r_PAS_chr2-1_0055_subunit_degradation | 893 H2O + 893 ATP + PAS_chr2-1_0055_subunit => 893 H+ + 893 Phosphate + 17 L-Glutamine + 30 L-Glutamate + 893 ADP + 23 L-Methionine + 62 L-Serine + 66 L-Alanine + 20 L-Aspartate + 54 Glycine + 22 L-Asparagine + 20 L-Arginine + 15 L-Tryptophan + 43 L-Phenylalanine + 22 L-Lysine + 24 L-Tyrosine + 53 L-Threonine + 10 L-Cysteine + 74 L-Leucine + 12 L-Histidine + 50 L-Valine + 22 L-Proline + 49 L-Isoleucine | cytoplasm | - | - | -
PAS_chr2-1_0055_GLOG_Golgi_O_linked_manosylation_I_sec_KTR_complex: PAS chr2-1 0055 OG M1 GLOG Golgi O linked manosylation I sec KTR complex | 2 GDP-D-mannose + PAS_chr2-1_0055_OG_M1 => 2 GDP + PAS_chr2-1_0055_OG_M1_GOG_G1 | Golgi | - | - | -
PAS_chr2-1_0055_Mature: PAS_chr2-1_0055_OG_M1_GOG_G1 Mature | PAS_chr2-1_0055_OG_M1_GOG_G1 => PAS_chr2-1_0055_OG_M1_GOG_G1_mature | Golgi | - | - | -
PAS_chr2-1_0057_degradation_misfolding_c | PAS_chr2-1_0057_misfolding => PAS_chr2-1_0057_subunit | cytoplasm | - | - | -
r_PAS_chr2-1_0057_subunit_degradation | 1956 H2O + 1956 ATP + PAS_chr2-1_0057_subunit => 1956 H+ + 1956 Phosphate + 50 L-Glutamine + 98 L-Glutamate + 1956 ADP + 40 L-Methionine + 120 L-Serine + 87 L-Alanine + 92 L-Aspartate + 84 Glycine + 80 L-Asparagine + 82 L-Arginine + 19 L-Tryptophan + 72 L-Phenylalanine + 98 L-Lysine + 59 L-Tyrosine + 83 L-Threonine + 23 L-Cysteine + 141 L-Leucine + 25 L-Histidine + 85 L-Valine + 57 L-Proline + 111 L-Isoleucine | cytoplasm | - | - | -
PAS_chr2-1_0057_GLNG_Golgi_N_linked_glycosylation_I_sec_Och1p_complex: PAS chr2-1 0057 M8 GLNG Golgi N linked glycosylation I sec Och1p complex | 2 GDP-D-mannose + PAS_chr2-1_0057_M8 => 2 GDP + PAS_chr2-1_0057_M8_GNG_G1 | Golgi | - | - | -
PAS_chr2-1_0057_GLNG_Golgi_N_linked_glycosylation_II_sec_MPOLI_complex: PAS chr2-1 0057 M8 GLNG Golgi N linked glycosylation II sec MPOLI complex | 3.6 GDP-D-mannose + PAS_chr2-1_0057_M8_GNG_G1 => 3.6 GDP + PAS_chr2-1_0057_M8_GNG_G2 | Golgi | - | - | -
PAS_chr2-1_0057_GLNG_Golgi_N_linked_glycosylation_III_sec_MPoLII_complex: PAS chr2-1 0057 M8 GLNG Golgi N linked glycosylation III sec MPoLII complex | 12 GDP-D-mannose + PAS_chr2-1_0057_M8_GNG_G2 => 12 GDP + PAS_chr2-1_0057_M8_GNG_G3 | Golgi | - | - | -
PAS_chr2-1_0057_GLNG_Golgi_N_linked_glycosylation_II_sec_Mnn2pA_complex: PAS chr2-1 0057 M8 GLNG Golgi N linked glycosylation II sec Mnn2pA complex | 0.4 GDP-D-mannose + PAS_chr2-1_0057_M8_GNG_G3 => 0.4 GDP + PAS_chr2-1_0057_M8_GNG_G4 | Golgi | - | - | -
PAS_chr2-1_0057_Mature: PAS_chr2-1_0057_M8_GNG_G4 Mature | PAS_chr2-1_0057_M8_GNG_G4 => PAS_chr2-1_0057_M8_GNG_G4_mature | Golgi | - | - | -
PAS_chr2-1_0057_GLNG_Golgi_N_linked_glycosylation_II_sec_Mnn2pB_complex: PAS chr2-1 0057 M8 GLNG Golgi N linked glycosylation II sec Mnn2pB complex | 0.4 GDP-D-mannose + PAS_chr2-1_0057_M8_GNG_G3 => 0.4 GDP + PAS_chr2-1_0057_M8_GNG_G4 | Golgi | - | - | -
PAS_chr2-1_0057_GLNG_Golgi_N_linked_glycosylation_II_sec_Mnn2pC_complex: PAS chr2-1 0057 M8 GLNG Golgi N linked glycosylation II sec Mnn2pC complex | 0.4 GDP-D-mannose + PAS_chr2-1_0057_M8_GNG_G3 => 0.4 GDP + PAS_chr2-1_0057_M8_GNG_G4 | Golgi | - | - | -
PAS_chr2-1_0065_degradation_misfolding_c | PAS_chr2-1_0065_misfolding => PAS_chr2-1_0065_subunit | cytoplasm | - | - | -
r_PAS_chr2-1_0065_subunit_degradation | 1517 H2O + 1517 ATP + PAS_chr2-1_0065_subunit => 1517 H+ + 1517 Phosphate + 38 L-Glutamine + 53 L-Glutamate + 1517 ADP + 27 L-Methionine + 108 L-Serine + 69 L-Alanine + 78 L-Aspartate + 62 Glycine + 57 L-Asparagine + 66 L-Arginine + 20 L-Tryptophan + 55 L-Phenylalanine + 57 L-Lysine + 47 L-Tyrosine + 71 L-Threonine + 21 L-Cysteine + 99 L-Leucine + 27 L-Histidine + 79 L-Valine + 55 L-Proline + 79 L-Isoleucine | cytoplasm | - | - | -
PAS_chr2-1_0065_GLNG_Golgi_N_linked_glycosylation_I_sec_Och1p_complex: PAS chr2-1 0065 M8 GLNG Golgi N linked glycosylation I sec Och1p complex | GDP-D-mannose + PAS_chr2-1_0065_M8 => GDP + PAS_chr2-1_0065_M8_GNG_G1 | Golgi | - | - | -
PAS_chr2-1_0065_GLNG_Golgi_N_linked_glycosylation_II_sec_MPOLI_complex: PAS chr2-1 0065 M8 GLNG Golgi N linked glycosylation II sec MPOLI complex | 1.8 GDP-D-mannose + PAS_chr2-1_0065_M8_GNG_G1 => 1.8 GDP + PAS_chr2-1_0065_M8_GNG_G2 | Golgi | - | - | -
PAS_chr2-1_0065_GLNG_Golgi_N_linked_glycosylation_III_sec_MPoLII_complex: PAS chr2-1 0065 M8 GLNG Golgi N linked glycosylation III sec MPoLII complex | 6 GDP-D-mannose + PAS_chr2-1_0065_M8_GNG_G2 => 6 GDP + PAS_chr2-1_0065_M8_GNG_G3 | Golgi | - | - | -
PAS_chr2-1_0065_GLNG_Golgi_N_linked_glycosylation_II_sec_Mnn2pA_complex: PAS chr2-1 0065 M8 GLNG Golgi N linked glycosylation II sec Mnn2pA complex | 0.2 GDP-D-mannose + PAS_chr2-1_0065_M8_GNG_G3 => 0.2 GDP + PAS_chr2-1_0065_M8_GNG_G4 | Golgi | - | - | -
PAS_chr2-1_0065_Mature: PAS_chr2-1_0065_M8_GNG_G4 Mature | PAS_chr2-1_0065_M8_GNG_G4 => PAS_chr2-1_0065_M8_GNG_G4_mature | Golgi | - | - | -
PAS_chr2-1_0065_GLNG_Golgi_N_linked_glycosylation_II_sec_Mnn2pB_complex: PAS chr2-1 0065 M8 GLNG Golgi N linked glycosylation II sec Mnn2pB complex | 0.2 GDP-D-mannose + PAS_chr2-1_0065_M8_GNG_G3 => 0.2 GDP + PAS_chr2-1_0065_M8_GNG_G4 | Golgi | - | - | -
PAS_chr2-1_0065_GLNG_Golgi_N_linked_glycosylation_II_sec_Mnn2pC_complex: PAS chr2-1 0065 M8 GLNG Golgi N linked glycosylation II sec Mnn2pC complex | 0.2 GDP-D-mannose + PAS_chr2-1_0065_M8_GNG_G3 => 0.2 GDP + PAS_chr2-1_0065_M8_GNG_G4 | Golgi | - | - | -
PAS_chr2-1_0072_misfold_ERAD_sec_Kar2p_complex: PAS chr2-1 0072 ERAD misfold sec Kar2p complex | 12 ATP + 12 H2O + PAS_chr2-1_0072 => 12 ADP + 12 Phosphate + 12 H+ + PAS_chr2-1_0072_misf | endoplasmic reticulum | - | - | -
PAS_chr2-1_0072_ERAD2B | PAS_chr2-1_0072_misf => PAS_chr2-1_0072_misf_G1 | endoplasmic reticulum | - | - | -
PAS_chr2-1_0072_ERAD3B: PAS_chr2-1_0072_ER no real function3 | PAS_chr2-1_0072_misf_G1 => PAS_chr2-1_0072_misf_G2 | endoplasmic reticulum | - | - | -
PAS_chr2-1_0072_ERAD4B: PAS_chr2-1_0072_ER no real function4 | PAS_chr2-1_0072_misf_G2 => PAS_chr2-1_0072_misf_G3 | endoplasmic reticulum | - | - | -
PAS_chr2-1_0072_ERAD5B: PAS chr2-1 0072 GPImisfoldII | PAS_chr2-1_0072_misf_G3 => PAS_chr2-1_0072_misf_G4 | endoplasmic reticulum | - | - | -
PAS_chr2-1_0072_ERADM_sec_Ubc6p_Ubc7p_Hrd1p_Hrd3p_Der1p_complex: PAS chr2-1 0072 sec Ubc6p Ubc7p Hrd1p Hrd3p Der1p complex | PAS_chr2-1_0072_misf_G4 => PAS_chr2-1_0072_misf_G5 | endoplasmic reticulum | - | - | -
PAS_chr2-1_0072_ERADM2_sec_Ubc6p_Ubc7p_Doa10p_complex | PAS_chr2-1_0072_misf_G4 => PAS_chr2-1_0072_misf_G5 | endoplasmic reticulum | - | - | -
PAS_chr2-1_0072_cycle_accumulation | PAS_chr2-1_0072_misf => PAS_chr2-1_0072_misf2 | endoplasmic reticulum | - | - | -
PAS_chr2-1_0072_cycle_accumulation_sec_acc_Kar2p_complex: PAS chr2-1 0072 cycle accumulation sec acc kar2p complex | 120 ATP + 120 H2O + PAS_chr2-1_0072_misf2 => 120 ADP + 120 Phosphate + 120 H+ + PAS_chr2-1_0072_misfolding_acc | endoplasmic reticulum | - | - | -
PAS_chr2-1_0072_ERAD7C_sec_Dsk2p_Rad23p_Uba1p_complex: PAS chr2-1 0072 ERAD sec Dsk2p Rad23p Uba1p complex | PAS_chr2-1_0072_misf_G6 => PAS_chr2-1_0072_misfolding | cytoplasm | - | - | -
PAS_chr2-1_0072_degradation_misfolding_c | PAS_chr2-1_0072_misfolding => PAS_chr2-1_0072_subunit | cytoplasm | - | - | -
r_PAS_chr2-1_0072_subunit_degradation | 643 H2O + 643 ATP + PAS_chr2-1_0072_subunit => 643 H+ + 643 Phosphate + 18 L-Glutamine + 18 L-Glutamate + 643 ADP + 12 L-Methionine + 25 L-Serine + 48 L-Alanine + 28 L-Aspartate + 36 Glycine + 23 L-Asparagine + 20 L-Arginine + 15 L-Tryptophan + 23 L-Phenylalanine + 38 L-Lysine + 20 L-Tyrosine + 27 L-Threonine + 2 L-Cysteine + 43 L-Leucine + 23 L-Histidine + 31 L-Valine + 17 L-Proline + 29 L-Isoleucine | cytoplasm | - | - | -
PAS_chr2-1_0072_COPII_TransM_ERGL1B_sec_Sec12p_Sar1p_Sec23p_Sec24p_Bet1p_Bos1p_complex: PAS_chr2-1_0072_COPII_TransM_ERGL1B_sec_Sec12p_Sar1p_Sec23p_Sec24p_Bet1p_Bos1p_complex Pre budding complex forming for soluble proteins | H2O + GTP + PAS_chr2-1_0072 => Phosphate + H+ + GDP + PAS_chr2-1_0072_COP_coated | endoplasmic reticulum | - | - | -
PAS_chr2-1_0072_COPII_TransM_ERGL1B_sec_Sec12p_Sar1p_Shl23p_Lst1p_Bet1p_Bos1p_complex: PAS_chr2-1_0072_COPII_TransM_ERGL1B_sec_Sec12p_Sar1p_Shl23p_Lst1p_Bet1p_Bos1p_complex Pre budding complex forming for soluble proteins | H2O + GTP + PAS_chr2-1_0072 => Phosphate + H+ + GDP + PAS_chr2-1_0072_COP_coated | endoplasmic reticulum | - | - | -
PAS_chr2-1_0072_Mature: PAS_chr2-1_0072 Mature | PAS_chr2-1_0072 => PAS_chr2-1_0072_mature | Golgi | - | - | -
PAS_chr2-1_0089_folding_m: PAS_chr2-1_0089 folding into m | PAS_chr2-1_0089_peptide => PAS_chr2-1_0089_folding | mitochondrion | - | - | -
PAS_chr2-1_0089_misfold_m: PAS_chr2-1_0089 Misfolding | PAS_chr2-1_0089_folding => PAS_chr2-1_0089_misfolding | mitochondrion | - | - | -
PAS_chr2-1_0089_degradation_misfolding_m: PAS_chr2-1_0089 Misfolding | PAS_chr2-1_0089_misfolding => PAS_chr2-1_0089_subunit | mitochondrion | - | - | -
PAS_chr2-1_0090_folding_m: PAS_chr2-1_0090 folding into m | PAS_chr2-1_0090_peptide => PAS_chr2-1_0090_folding | mitochondrion | - | - | -
PAS_chr2-1_0090_misfold_m: PAS_chr2-1_0090 Misfolding | PAS_chr2-1_0090_folding => PAS_chr2-1_0090_misfolding | mitochondrion | - | - | -
PAS_chr2-1_0090_degradation_misfolding_m: PAS_chr2-1_0090 Misfolding | PAS_chr2-1_0090_misfolding => PAS_chr2-1_0090_subunit | mitochondrion | - | - | -
PAS_chr2-1_0100_folding_n: PAS_chr2-1_0100 folding into n | PAS_chr2-1_0100_peptide => PAS_chr2-1_0100_folding | nucleus | - | - | -
PAS_chr2-1_0100_misfold_n: PAS_chr2-1_0100 Misfolding | PAS_chr2-1_0100_folding => PAS_chr2-1_0100_misfolding | nucleus | - | - | -
PAS_chr2-1_0100_degradation_misfolding_n: PAS_chr2-1_0100 Misfolding | PAS_chr2-1_0100_misfolding => PAS_chr2-1_0100_subunit | nucleus | - | - | -
PAS_chr2-1_0103_DSB_sec_BIP_NEFS_complex: PAS_chr2-1_0103_DSB_PDI_BIP_NEFS_complex Formation of folding complex with Kar2ATP and disulfide bond formation | 11.7 ATP + 11.7 H2O + PAS_chr2-1_0103 => 11.7 ADP + 11.7 Phosphate + 11.7 H+ + PAS_chr2-1_0103_Kar2ATPcplx | endoplasmic reticulum | - | - | -
PAS_chr2-1_0103_degradation_misfolding_c | PAS_chr2-1_0103_misfolding => PAS_chr2-1_0103_subunit | cytoplasm | - | - | -
r_PAS_chr2-1_0103_subunit_degradation | 579 H2O + 579 ATP + PAS_chr2-1_0103_subunit => 579 H+ + 579 Phosphate + 16 L-Glutamine + 33 L-Glutamate + 579 ADP + 5 L-Methionine + 32 L-Serine + 27 L-Alanine + 34 L-Aspartate + 32 Glycine + 25 L-Asparagine + 20 L-Arginine + 5 L-Tryptophan + 23 L-Phenylalanine + 13 L-Lysine + 28 L-Tyrosine + 28 L-Threonine + 8 L-Cysteine + 50 L-Leucine + 7 L-Histidine + 25 L-Valine + 20 L-Proline + 16 L-Isoleucine | cytoplasm | - | - | -
PAS_chr2-1_0103_GLNG_Golgi_N_linked_glycosylation_I_sec_Och1p_complex: PAS chr2-1 0103 DSB M8 GLNG Golgi N linked glycosylation I sec Och1p complex | GDP-D-mannose + PAS_chr2-1_0103_DSB_M8 => GDP + PAS_chr2-1_0103_DSB_M8_GNG_G1 | Golgi | - | - | -
PAS_chr2-1_0103_GLNG_Golgi_N_linked_glycosylation_II_sec_MPOLI_complex: PAS chr2-1 0103 DSB M8 GLNG Golgi N linked glycosylation II sec MPOLI complex | 1.8 GDP-D-mannose + PAS_chr2-1_0103_DSB_M8_GNG_G1 => 1.8 GDP + PAS_chr2-1_0103_DSB_M8_GNG_G2 | Golgi | - | - | -
PAS_chr2-1_0103_GLNG_Golgi_N_linked_glycosylation_III_sec_MPoLII_complex: PAS chr2-1 0103 DSB M8 GLNG Golgi N linked glycosylation III sec MPoLII complex | 6 GDP-D-mannose + PAS_chr2-1_0103_DSB_M8_GNG_G2 => 6 GDP + PAS_chr2-1_0103_DSB_M8_GNG_G3 | Golgi | - | - | -
PAS_chr2-1_0103_GLNG_Golgi_N_linked_glycosylation_II_sec_Mnn2pA_complex: PAS chr2-1 0103 DSB M8 GLNG Golgi N linked glycosylation II sec Mnn2pA complex | 0.2 GDP-D-mannose + PAS_chr2-1_0103_DSB_M8_GNG_G3 => 0.2 GDP + PAS_chr2-1_0103_DSB_M8_GNG_G4 | Golgi | - | - | -
PAS_chr2-1_0103_Mature: PAS_chr2-1_0103_DSB_M8_GNG_G4 Mature | PAS_chr2-1_0103_DSB_M8_GNG_G4 => PAS_chr2-1_0103_DSB_M8_GNG_G4_mature | Golgi | - | - | -
PAS_chr2-1_0103_GLNG_Golgi_N_linked_glycosylation_II_sec_Mnn2pB_complex: PAS chr2-1 0103 DSB M8 GLNG Golgi N linked glycosylation II sec Mnn2pB complex | 0.2 GDP-D-mannose + PAS_chr2-1_0103_DSB_M8_GNG_G3 => 0.2 GDP + PAS_chr2-1_0103_DSB_M8_GNG_G4 | Golgi | - | - | -
PAS_chr2-1_0103_GLNG_Golgi_N_linked_glycosylation_II_sec_Mnn2pC_complex: PAS chr2-1 0103 DSB M8 GLNG Golgi N linked glycosylation II sec Mnn2pC complex | 0.2 GDP-D-mannose + PAS_chr2-1_0103_DSB_M8_GNG_G3 => 0.2 GDP + PAS_chr2-1_0103_DSB_M8_GNG_G4 | Golgi | - | - | -
PAS_chr2-1_0111_folding_m: PAS_chr2-1_0111 folding into m | PAS_chr2-1_0111_peptide => PAS_chr2-1_0111_folding | mitochondrion | - | - | -
PAS_chr2-1_0111_misfold_m: PAS_chr2-1_0111 Misfolding | PAS_chr2-1_0111_folding => PAS_chr2-1_0111_misfolding | mitochondrion | - | - | -
PAS_chr2-1_0111_degradation_misfolding_m: PAS_chr2-1_0111 Misfolding | PAS_chr2-1_0111_misfolding => PAS_chr2-1_0111_subunit | mitochondrion | - | - | -
PAS_chr2-1_0120_folding_m: PAS_chr2-1_0120 folding into m | PAS_chr2-1_0120_peptide => PAS_chr2-1_0120_folding | mitochondrion | - | - | -
PAS_chr2-1_0120_misfold_m: PAS_chr2-1_0120 Misfolding | PAS_chr2-1_0120_folding => PAS_chr2-1_0120_misfolding | mitochondrion | - | - | -
PAS_chr2-1_0120_degradation_misfolding_m: PAS_chr2-1_0120 Misfolding | PAS_chr2-1_0120_misfolding => PAS_chr2-1_0120_subunit | mitochondrion | - | - | -
PAS_chr2-1_0123_folding_m: PAS_chr2-1_0123 folding into m | PAS_chr2-1_0123_peptide => PAS_chr2-1_0123_folding | mitochondrion | - | - | -
PAS_chr2-1_0123_misfold_m: PAS_chr2-1_0123 Misfolding | PAS_chr2-1_0123_folding => PAS_chr2-1_0123_misfolding | mitochondrion | - | - | -
PAS_chr2-1_0123_degradation_misfolding_m: PAS_chr2-1_0123 Misfolding | PAS_chr2-1_0123_misfolding => PAS_chr2-1_0123_subunit | mitochondrion | - | - | -
PAS_chr2-1_0125_folding_n: PAS_chr2-1_0125 folding into n | PAS_chr2-1_0125_peptide => PAS_chr2-1_0125_folding | nucleus | - | - | -
PAS_chr2-1_0125_misfold_n: PAS_chr2-1_0125 Misfolding | PAS_chr2-1_0125_folding => PAS_chr2-1_0125_misfolding | nucleus | - | - | -
PAS_chr2-1_0125_degradation_misfolding_n: PAS_chr2-1_0125 Misfolding | PAS_chr2-1_0125_misfolding => PAS_chr2-1_0125_subunit | nucleus | - | - | -
PAS_chr2-1_0129_degradation_misfolding_c | PAS_chr2-1_0129_misfolding => PAS_chr2-1_0129_subunit | cytoplasm | - | - | -
r_PAS_chr2-1_0129_subunit_degradation | 761 H2O + 761 ATP + PAS_chr2-1_0129_subunit => 761 H+ + 761 Phosphate + 11 L-Glutamine + 22 L-Glutamate + 761 ADP + 17 L-Methionine + 43 L-Serine + 55 L-Alanine + 18 L-Aspartate + 46 Glycine + 29 L-Asparagine + 23 L-Arginine + 14 L-Tryptophan + 41 L-Phenylalanine + 24 L-Lysine + 25 L-Tyrosine + 30 L-Threonine + 9 L-Cysteine + 57 L-Leucine + 8 L-Histidine + 39 L-Valine + 25 L-Proline + 51 L-Isoleucine | cytoplasm | - | - | -
PAS_chr2-1_0129_GLOG_Golgi_O_linked_manosylation_I_sec_KTR_complex: PAS chr2-1 0129 OG M1 GLOG Golgi O linked manosylation I sec KTR complex | 2 GDP-D-mannose + PAS_chr2-1_0129_OG_M1 => 2 GDP + PAS_chr2-1_0129_OG_M1_GOG_G1 | Golgi | - | - | -
PAS_chr2-1_0129_Mature: PAS_chr2-1_0129_OG_M1_GOG_G1 Mature | PAS_chr2-1_0129_OG_M1_GOG_G1 => PAS_chr2-1_0129_OG_M1_GOG_G1_mature | Golgi | - | - | -
PAS_chr2-1_0140_degradation_misfolding_c | PAS_chr2-1_0140_misfolding => PAS_chr2-1_0140_subunit | cytoplasm | - | - | -
r_PAS_chr2-1_0140_subunit_degradation | 841 H2O + 841 ATP + PAS_chr2-1_0140_subunit => 841 H+ + 841 Phosphate + 19 L-Glutamine + 56 L-Glutamate + 841 ADP + 8 L-Methionine + 33 L-Serine + 51 L-Alanine + 59 L-Aspartate + 55 Glycine + 26 L-Asparagine + 26 L-Arginine + 21 L-Phenylalanine + 53 L-Lysine + 21 L-Tyrosine + 46 L-Threonine + L-Cysteine + 56 L-Leucine + 6 L-Histidine + 49 L-Valine + 22 L-Proline + 40 L-Isoleucine | cytoplasm | - | - | -
PAS_chr2-1_0140_GLOG_Golgi_O_linked_manosylation_I_sec_KTR_complex: PAS chr2-1 0140 OG M1 GLOG Golgi O linked manosylation I sec KTR complex | 2 GDP-D-mannose + PAS_chr2-1_0140_OG_M1 => 2 GDP + PAS_chr2-1_0140_OG_M1_GOG_G1 | Golgi | - | - | -
PAS_chr2-1_0140_Mature: PAS_chr2-1_0140_OG_M1_GOG_G1 Mature | PAS_chr2-1_0140_OG_M1_GOG_G1 => PAS_chr2-1_0140_OG_M1_GOG_G1_mature | Golgi | - | - | -
PAS_chr2-1_0146_folding_p: PAS_chr2-1_0146 folding into p | PAS_chr2-1_0146_peptide => PAS_chr2-1_0146_folding | peroxisome | - | - | -
PAS_chr2-1_0146_misfold_p: PAS_chr2-1_0146 Misfolding | PAS_chr2-1_0146_folding => PAS_chr2-1_0146_misfolding | peroxisome | - | - | -
PAS_chr2-1_0146_degradation_misfolding_p: PAS_chr2-1_0146 Misfolding | PAS_chr2-1_0146_misfolding => PAS_chr2-1_0146_subunit | peroxisome | - | - | -
PAS_chr2-1_0163_folding_n: PAS_chr2-1_0163 folding into n | PAS_chr2-1_0163_peptide => PAS_chr2-1_0163_folding | nucleus | - | - | -
PAS_chr2-1_0163_misfold_n: PAS_chr2-1_0163 Misfolding | PAS_chr2-1_0163_folding => PAS_chr2-1_0163_misfolding | nucleus | - | - | -
PAS_chr2-1_0163_degradation_misfolding_n: PAS_chr2-1_0163 Misfolding | PAS_chr2-1_0163_misfolding => PAS_chr2-1_0163_subunit | nucleus | - | - | -
PAS_chr2-1_0166_folding_m: PAS_chr2-1_0166 folding into m | PAS_chr2-1_0166_peptide => PAS_chr2-1_0166_folding | mitochondrion | - | - | -
PAS_chr2-1_0166_misfold_m: PAS_chr2-1_0166 Misfolding | PAS_chr2-1_0166_folding => PAS_chr2-1_0166_misfolding | mitochondrion | - | - | -
PAS_chr2-1_0166_degradation_misfolding_m: PAS_chr2-1_0166 Misfolding | PAS_chr2-1_0166_misfolding => PAS_chr2-1_0166_subunit | mitochondrion | - | - | -
PAS_chr2-1_0168_folding_m: PAS_chr2-1_0168 folding into m | PAS_chr2-1_0168_peptide => PAS_chr2-1_0168_folding | mitochondrion | - | - | -
PAS_chr2-1_0168_misfold_m: PAS_chr2-1_0168 Misfolding | PAS_chr2-1_0168_folding => PAS_chr2-1_0168_misfolding | mitochondrion | - | - | -
PAS_chr2-1_0168_degradation_misfolding_m: PAS_chr2-1_0168 Misfolding | PAS_chr2-1_0168_misfolding => PAS_chr2-1_0168_subunit | mitochondrion | - | - | -
PAS_chr2-1_0197_folding_m: PAS_chr2-1_0197 folding into m | PAS_chr2-1_0197_peptide => PAS_chr2-1_0197_folding | mitochondrion | - | - | -
PAS_chr2-1_0197_misfold_m: PAS_chr2-1_0197 Misfolding | PAS_chr2-1_0197_folding => PAS_chr2-1_0197_misfolding | mitochondrion | - | - | -
PAS_chr2-1_0197_degradation_misfolding_m: PAS_chr2-1_0197 Misfolding | PAS_chr2-1_0197_misfolding => PAS_chr2-1_0197_subunit | mitochondrion | - | - | -
PAS_chr2-1_0199_misfold_ERAD_sec_Kar2p_complex: PAS chr2-1 0199 ERAD misfold sec Kar2p complex | 8 ATP + 8 H2O + PAS_chr2-1_0199 => 8 ADP + 8 Phosphate + 8 H+ + PAS_chr2-1_0199_misf | endoplasmic reticulum | - | - | -
PAS_chr2-1_0199_ERAD2B | PAS_chr2-1_0199_misf => PAS_chr2-1_0199_misf_G1 | endoplasmic reticulum | - | - | -
PAS_chr2-1_0199_ERAD3B: PAS_chr2-1_0199_ER no real function3 | PAS_chr2-1_0199_misf_G1 => PAS_chr2-1_0199_misf_G2 | endoplasmic reticulum | - | - | -
PAS_chr2-1_0199_ERAD4B: PAS_chr2-1_0199_ER no real function4 | PAS_chr2-1_0199_misf_G2 => PAS_chr2-1_0199_misf_G3 | endoplasmic reticulum | - | - | -
PAS_chr2-1_0199_ERAD5B: PAS chr2-1 0199 GPImisfoldII | PAS_chr2-1_0199_misf_G3 => PAS_chr2-1_0199_misf_G4 | endoplasmic reticulum | - | - | -
PAS_chr2-1_0199_ERADM_sec_Ubc6p_Ubc7p_Hrd1p_Hrd3p_Der1p_complex: PAS chr2-1 0199 sec Ubc6p Ubc7p Hrd1p Hrd3p Der1p complex | PAS_chr2-1_0199_misf_G4 => PAS_chr2-1_0199_misf_G5 | endoplasmic reticulum | - | - | -
PAS_chr2-1_0199_ERADM2_sec_Ubc6p_Ubc7p_Doa10p_complex | PAS_chr2-1_0199_misf_G4 => PAS_chr2-1_0199_misf_G5 | endoplasmic reticulum | - | - | -
PAS_chr2-1_0199_cycle_accumulation | PAS_chr2-1_0199_misf => PAS_chr2-1_0199_misf2 | endoplasmic reticulum | - | - | -
PAS_chr2-1_0199_cycle_accumulation_sec_acc_Kar2p_complex: PAS chr2-1 0199 cycle accumulation sec acc kar2p complex | 80 ATP + 80 H2O + PAS_chr2-1_0199_misf2 => 80 ADP + 80 Phosphate + 80 H+ + PAS_chr2-1_0199_misfolding_acc | endoplasmic reticulum | - | - | -
PAS_chr2-1_0199_ERAD7C_sec_Dsk2p_Rad23p_Uba1p_complex: PAS chr2-1 0199 ERAD sec Dsk2p Rad23p Uba1p complex | PAS_chr2-1_0199_misf_G6 => PAS_chr2-1_0199_misfolding | cytoplasm | - | - | -
PAS_chr2-1_0199_degradation_misfolding_c | PAS_chr2-1_0199_misfolding => PAS_chr2-1_0199_subunit | cytoplasm | - | - | -
r_PAS_chr2-1_0199_subunit_degradation | 369 H2O + 369 ATP + PAS_chr2-1_0199_subunit => 369 H+ + 369 Phosphate + 9 L-Glutamine + 17 L-Glutamate + 369 ADP + 6 L-Methionine + 17 L-Serine + 11 L-Alanine + 20 L-Aspartate + 19 Glycine + 14 L-Asparagine + 9 L-Arginine + 2 L-Tryptophan + 17 L-Phenylalanine + 20 L-Lysine + 14 L-Tyrosine + 16 L-Threonine + 3 L-Cysteine + 28 L-Leucine + 7 L-Histidine + 18 L-Valine + 13 L-Proline + 25 L-Isoleucine | cytoplasm | - | - | -
PAS_chr2-1_0199_COPII_TransM_ERGL1B_sec_Sec12p_Sar1p_Sec23p_Sec24p_Bet1p_Bos1p_complex: PAS_chr2-1_0199_COPII_TransM_ERGL1B_sec_Sec12p_Sar1p_Sec23p_Sec24p_Bet1p_Bos1p_complex Pre budding complex forming for soluble proteins | H2O + GTP + PAS_chr2-1_0199 => Phosphate + H+ + GDP + PAS_chr2-1_0199_COP_coated | endoplasmic reticulum | - | - | -
PAS_chr2-1_0199_COPII_TransM_ERGL1B_sec_Sec12p_Sar1p_Shl23p_Lst1p_Bet1p_Bos1p_complex: PAS_chr2-1_0199_COPII_TransM_ERGL1B_sec_Sec12p_Sar1p_Shl23p_Lst1p_Bet1p_Bos1p_complex Pre budding complex forming for soluble proteins | H2O + GTP + PAS_chr2-1_0199 => Phosphate + H+ + GDP + PAS_chr2-1_0199_COP_coated | endoplasmic reticulum | - | - | -
PAS_chr2-1_0199_Mature: PAS_chr2-1_0199 Mature | PAS_chr2-1_0199 => PAS_chr2-1_0199_mature | Golgi | - | - | -
PAS_chr2-1_0212_degradation_misfolding_c | PAS_chr2-1_0212_misfolding => PAS_chr2-1_0212_subunit | cytoplasm | - | - | -
r_PAS_chr2-1_0212_subunit_degradation | 998 H2O + 998 ATP + PAS_chr2-1_0212_subunit => 998 H+ + 998 Phosphate + 29 L-Glutamine + 42 L-Glutamate + 998 ADP + 12 L-Methionine + 60 L-Serine + 41 L-Alanine + 26 L-Aspartate + 50 Glycine + 27 L-Asparagine + 25 L-Arginine + 19 L-Tryptophan + 58 L-Phenylalanine + 38 L-Lysine + 30 L-Tyrosine + 52 L-Threonine + 7 L-Cysteine + 76 L-Leucine + 29 L-Histidine + 65 L-Valine + 36 L-Proline + 47 L-Isoleucine | cytoplasm | - | - | -
PAS_chr2-1_0212_GLNG_Golgi_N_linked_glycosylation_I_sec_Och1p_complex: PAS chr2-1 0212 M8 GLNG Golgi N linked glycosylation I sec Och1p complex | 3 GDP-D-mannose + PAS_chr2-1_0212_M8 => 3 GDP + PAS_chr2-1_0212_M8_GNG_G1 | Golgi | - | - | -
PAS_chr2-1_0212_GLNG_Golgi_N_linked_glycosylation_II_sec_MPOLI_complex: PAS chr2-1 0212 M8 GLNG Golgi N linked glycosylation II sec MPOLI complex | 5.4 GDP-D-mannose + PAS_chr2-1_0212_M8_GNG_G1 => 5.4 GDP + PAS_chr2-1_0212_M8_GNG_G2 | Golgi | - | - | -
PAS_chr2-1_0212_GLNG_Golgi_N_linked_glycosylation_III_sec_MPoLII_complex: PAS chr2-1 0212 M8 GLNG Golgi N linked glycosylation III sec MPoLII complex | 18 GDP-D-mannose + PAS_chr2-1_0212_M8_GNG_G2 => 18 GDP + PAS_chr2-1_0212_M8_GNG_G3 | Golgi | - | - | -
PAS_chr2-1_0212_GLNG_Golgi_N_linked_glycosylation_II_sec_Mnn2pA_complex: PAS chr2-1 0212 M8 GLNG Golgi N linked glycosylation II sec Mnn2pA complex | 0.6 GDP-D-mannose + PAS_chr2-1_0212_M8_GNG_G3 => 0.6 GDP + PAS_chr2-1_0212_M8_GNG_G4 | Golgi | - | - | -
PAS_chr2-1_0212_Mature: PAS_chr2-1_0212_M8_GNG_G4 Mature | PAS_chr2-1_0212_M8_GNG_G4 => PAS_chr2-1_0212_M8_GNG_G4_mature | Golgi | - | - | -
PAS_chr2-1_0212_GLNG_Golgi_N_linked_glycosylation_II_sec_Mnn2pB_complex: PAS chr2-1 0212 M8 GLNG Golgi N linked glycosylation II sec Mnn2pB complex | 0.6 GDP-D-mannose + PAS_chr2-1_0212_M8_GNG_G3 => 0.6 GDP + PAS_chr2-1_0212_M8_GNG_G4 | Golgi | - | - | -
PAS_chr2-1_0212_GLNG_Golgi_N_linked_glycosylation_II_sec_Mnn2pC_complex: PAS chr2-1 0212 M8 GLNG Golgi N linked glycosylation II sec Mnn2pC complex | 0.6 GDP-D-mannose + PAS_chr2-1_0212_M8_GNG_G3 => 0.6 GDP + PAS_chr2-1_0212_M8_GNG_G4 | Golgi | - | - | -
PAS_chr2-1_0226_folding_m: PAS_chr2-1_0226 folding into m | PAS_chr2-1_0226_peptide => PAS_chr2-1_0226_folding | mitochondrion | - | - | -
CYOOm_no_1_fwd_complex_formation | PAS_chr4_0018_folding [mitochondrion] + PAS_chr4_0449_folding [mitochondrion] + PAS_chr2-1_0115_folding [cytoplasm] + PAS_chr3_0824_folding [mitochondrion] + PAS_chr3_0615_folding [mitochondrion] + PAS_chr2-1_0363_folding [mitochondrion] + PAS_chr4_0422_folding [cytoplasm] + PAS_chr2-2_0266_folding [mitochondrion] + PAS_chr2-1_0226_folding [mitochondrion] + PAS_chr2-1_0344_folding [mitochondrion] + PAS_chr2-2_0092_folding [mitochondrion] + PAS_chr3_0428_folding [mitochondrion] + PAS_chr3_0745_folding [mitochondrion] + PAS_chr4_0744_folding [mitochondrion] => CYOOm_no_1_fwd_complex [cytoplasm] | several | - | - | -
PAS_chr2-1_0226_misfold_m: PAS_chr2-1_0226 Misfolding | PAS_chr2-1_0226_folding => PAS_chr2-1_0226_misfolding | mitochondrion | - | - | -
PAS_chr2-1_0226_degradation_misfolding_m: PAS_chr2-1_0226 Misfolding | PAS_chr2-1_0226_misfolding => PAS_chr2-1_0226_subunit | mitochondrion | - | - | -
PAS_chr2-1_0230_folding_m: PAS_chr2-1_0230 folding into m | PAS_chr2-1_0230_peptide => PAS_chr2-1_0230_folding | mitochondrion | - | - | -
PAS_chr2-1_0230_misfold_m: PAS_chr2-1_0230 Misfolding | PAS_chr2-1_0230_folding => PAS_chr2-1_0230_misfolding | mitochondrion | - | - | -
PAS_chr2-1_0230_degradation_misfolding_m: PAS_chr2-1_0230 Misfolding | PAS_chr2-1_0230_misfolding => PAS_chr2-1_0230_subunit | mitochondrion | - | - | -
PAS_chr2-1_0235_degradation_misfolding_c | PAS_chr2-1_0235_misfolding => PAS_chr2-1_0235_subunit | cytoplasm | - | - | -
r_PAS_chr2-1_0235_subunit_degradation | 721 H2O + 721 ATP + PAS_chr2-1_0235_subunit => 721 H+ + 721 Phosphate + 13 L-Glutamine + 19 L-Glutamate + 721 ADP + 13 L-Methionine + 39 L-Serine + 61 L-Alanine + 25 L-Aspartate + 45 Glycine + 22 L-Asparagine + 19 L-Arginine + 20 L-Tryptophan + 31 L-Phenylalanine + 25 L-Lysine + 18 L-Tyrosine + 34 L-Threonine + 10 L-Cysteine + 47 L-Leucine + 9 L-Histidine + 42 L-Valine + 20 L-Proline + 44 L-Isoleucine | cytoplasm | - | - | -
PAS_chr2-1_0235_GLNG_Golgi_N_linked_glycosylation_I_sec_Och1p_complex: PAS chr2-1 0235 M8 GLNG Golgi N linked glycosylation I sec Och1p complex | GDP-D-mannose + PAS_chr2-1_0235_M8 => GDP + PAS_chr2-1_0235_M8_GNG_G1 | Golgi | - | - | -
PAS_chr2-1_0235_GLNG_Golgi_N_linked_glycosylation_II_sec_MPOLI_complex: PAS chr2-1 0235 M8 GLNG Golgi N linked glycosylation II sec MPOLI complex | 1.8 GDP-D-mannose + PAS_chr2-1_0235_M8_GNG_G1 => 1.8 GDP + PAS_chr2-1_0235_M8_GNG_G2 | Golgi | - | - | -
PAS_chr2-1_0235_GLNG_Golgi_N_linked_glycosylation_III_sec_MPoLII_complex: PAS chr2-1 0235 M8 GLNG Golgi N linked glycosylation III sec MPoLII complex | 6 GDP-D-mannose + PAS_chr2-1_0235_M8_GNG_G2 => 6 GDP + PAS_chr2-1_0235_M8_GNG_G3 | Golgi | - | - | -
PAS_chr2-1_0235_GLNG_Golgi_N_linked_glycosylation_II_sec_Mnn2pA_complex: PAS chr2-1 0235 M8 GLNG Golgi N linked glycosylation II sec Mnn2pA complex | 0.2 GDP-D-mannose + PAS_chr2-1_0235_M8_GNG_G3 => 0.2 GDP + PAS_chr2-1_0235_M8_GNG_G4 | Golgi | - | - | -
PAS_chr2-1_0235_Mature: PAS_chr2-1_0235_M8_GNG_G4 Mature | PAS_chr2-1_0235_M8_GNG_G4 => PAS_chr2-1_0235_M8_GNG_G4_mature | Golgi | - | - | -
PAS_chr2-1_0235_GLNG_Golgi_N_linked_glycosylation_II_sec_Mnn2pB_complex: PAS chr2-1 0235 M8 GLNG Golgi N linked glycosylation II sec Mnn2pB complex | 0.2 GDP-D-mannose + PAS_chr2-1_0235_M8_GNG_G3 => 0.2 GDP + PAS_chr2-1_0235_M8_GNG_G4 | Golgi | - | - | -
PAS_chr2-1_0235_GLNG_Golgi_N_linked_glycosylation_II_sec_Mnn2pC_complex: PAS chr2-1 0235 M8 GLNG Golgi N linked glycosylation II sec Mnn2pC complex | 0.2 GDP-D-mannose + PAS_chr2-1_0235_M8_GNG_G3 => 0.2 GDP + PAS_chr2-1_0235_M8_GNG_G4 | Golgi | - | - | -
PAS_chr2-1_0238_folding_m: PAS_chr2-1_0238 folding into m | PAS_chr2-1_0238_peptide => PAS_chr2-1_0238_folding | mitochondrion | - | - | -
PAS_chr2-1_0238_misfold_m: PAS_chr2-1_0238 Misfolding | PAS_chr2-1_0238_folding => PAS_chr2-1_0238_misfolding | mitochondrion | - | - | -
PAS_chr2-1_0238_degradation_misfolding_m: PAS_chr2-1_0238 Misfolding | PAS_chr2-1_0238_misfolding => PAS_chr2-1_0238_subunit | mitochondrion | - | - | -
PAS_chr2-1_0242_folding_v: PAS_chr2-1_0242 folding into v | PAS_chr2-1_0242_peptide => PAS_chr2-1_0242_folding | vacuole | - | - | -
PAS_chr2-1_0242_misfold_v: PAS_chr2-1_0242 Misfolding | PAS_chr2-1_0242_folding => PAS_chr2-1_0242_misfolding | vacuole | - | - | -
PAS_chr2-1_0242_degradation_misfolding_v: PAS_chr2-1_0242 Misfolding | PAS_chr2-1_0242_misfolding => PAS_chr2-1_0242_subunit | vacuole | - | - | -
PAS_chr2-1_0256_degradation_misfolding_c | PAS_chr2-1_0256_misfolding => PAS_chr2-1_0256_subunit | cytoplasm | - | - | -
r_PAS_chr2-1_0256_subunit_degradation | 947 H2O + 947 ATP + PAS_chr2-1_0256_subunit => 947 H+ + 947 Phosphate + 19 L-Glutamine + 24 L-Glutamate + 947 ADP + 16 L-Methionine + 61 L-Serine + 32 L-Alanine + 35 L-Aspartate + 53 Glycine + 34 L-Asparagine + 28 L-Arginine + 22 L-Tryptophan + 48 L-Phenylalanine + 31 L-Lysine + 34 L-Tyrosine + 46 L-Threonine + 9 L-Cysteine + 83 L-Leucine + 23 L-Histidine + 59 L-Valine + 36 L-Proline + 37 L-Isoleucine | cytoplasm | - | - | -
PAS_chr2-1_0256_GLNG_Golgi_N_linked_glycosylation_I_sec_Och1p_complex: PAS chr2-1 0256 M8 GLNG Golgi N linked glycosylation I sec Och1p complex | GDP-D-mannose + PAS_chr2-1_0256_M8 => GDP + PAS_chr2-1_0256_M8_GNG_G1 | Golgi | - | - | -
PAS_chr2-1_0256_GLNG_Golgi_N_linked_glycosylation_II_sec_MPOLI_complex: PAS chr2-1 0256 M8 GLNG Golgi N linked glycosylation II sec MPOLI complex | 1.8 GDP-D-mannose + PAS_chr2-1_0256_M8_GNG_G1 => 1.8 GDP + PAS_chr2-1_0256_M8_GNG_G2 | Golgi | - | - | -
PAS_chr2-1_0256_GLNG_Golgi_N_linked_glycosylation_III_sec_MPoLII_complex: PAS chr2-1 0256 M8 GLNG Golgi N linked glycosylation III sec MPoLII complex | 6 GDP-D-mannose + PAS_chr2-1_0256_M8_GNG_G2 => 6 GDP + PAS_chr2-1_0256_M8_GNG_G3 | Golgi | - | - | -
PAS_chr2-1_0256_GLNG_Golgi_N_linked_glycosylation_II_sec_Mnn2pA_complex: PAS chr2-1 0256 M8 GLNG Golgi N linked glycosylation II sec Mnn2pA complex | 0.2 GDP-D-mannose + PAS_chr2-1_0256_M8_GNG_G3 => 0.2 GDP + PAS_chr2-1_0256_M8_GNG_G4 | Golgi | - | - | -
PAS_chr2-1_0256_Mature: PAS_chr2-1_0256_M8_GNG_G4 Mature | PAS_chr2-1_0256_M8_GNG_G4 => PAS_chr2-1_0256_M8_GNG_G4_mature | Golgi | - | - | -
PAS_chr2-1_0256_GLNG_Golgi_N_linked_glycosylation_II_sec_Mnn2pB_complex: PAS chr2-1 0256 M8 GLNG Golgi N linked glycosylation II sec Mnn2pB complex | 0.2 GDP-D-mannose + PAS_chr2-1_0256_M8_GNG_G3 => 0.2 GDP + PAS_chr2-1_0256_M8_GNG_G4 | Golgi | - | - | -
PAS_chr2-1_0256_GLNG_Golgi_N_linked_glycosylation_II_sec_Mnn2pC_complex: PAS chr2-1 0256 M8 GLNG Golgi N linked glycosylation II sec Mnn2pC complex | 0.2 GDP-D-mannose + PAS_chr2-1_0256_M8_GNG_G3 => 0.2 GDP + PAS_chr2-1_0256_M8_GNG_G4 | Golgi | - | - | -
PAS_chr2-1_0257_degradation_misfolding_c | PAS_chr2-1_0257_misfolding => PAS_chr2-1_0257_subunit | cytoplasm | - | - | -
r_PAS_chr2-1_0257_subunit_degradation | 536 H2O + 536 ATP + PAS_chr2-1_0257_subunit => 536 H+ + 536 Phosphate + 11 L-Glutamine + 12 L-Glutamate + 536 ADP + 10 L-Methionine + 41 L-Serine + 43 L-Alanine + 10 L-Aspartate + 32 Glycine + 14 L-Asparagine + 10 L-Arginine + 7 L-Tryptophan + 31 L-Phenylalanine + 9 L-Lysine + 12 L-Tyrosine + 18 L-Threonine + 7 L-Cysteine + 55 L-Leucine + 4 L-Histidine + 43 L-Valine + 14 L-Proline + 31 L-Isoleucine | cytoplasm | - | - | -
PAS_chr2-1_0257_GLNG_Golgi_N_linked_glycosylation_I_sec_Och1p_complex: PAS chr2-1 0257 GPI G6 OG M1 M8 GLNG Golgi N linked glycosylation I sec Och1p complex | GDP-D-mannose + PAS_chr2-1_0257_GPI_G6_OG_M1_M8 => GDP + PAS_chr2-1_0257_GPI_G6_OG_M1_M8_GNG_G1 | Golgi | - | - | -
PAS_chr2-1_0257_GLNG_Golgi_N_linked_glycosylation_II_sec_MPOLI_complex: PAS chr2-1 0257 GPI G6 OG M1 M8 GLNG Golgi N linked glycosylation II sec MPOLI complex | 1.8 GDP-D-mannose + PAS_chr2-1_0257_GPI_G6_OG_M1_M8_GNG_G1 => 1.8 GDP + PAS_chr2-1_0257_GPI_G6_OG_M1_M8_GNG_G2 | Golgi | - | - | -
PAS_chr2-1_0257_GLNG_Golgi_N_linked_glycosylation_III_sec_MPoLII_complex: PAS chr2-1 0257 GPI G6 OG M1 M8 GLNG Golgi N linked glycosylation III sec MPoLII complex | 6 GDP-D-mannose + PAS_chr2-1_0257_GPI_G6_OG_M1_M8_GNG_G2 => 6 GDP + PAS_chr2-1_0257_GPI_G6_OG_M1_M8_GNG_G3 | Golgi | - | - | -
PAS_chr2-1_0257_GLNG_Golgi_N_linked_glycosylation_II_sec_Mnn2pA_complex: PAS chr2-1 0257 GPI G6 OG M1 M8 GLNG Golgi N linked glycosylation II sec Mnn2pA complex | 0.2 GDP-D-mannose + PAS_chr2-1_0257_GPI_G6_OG_M1_M8_GNG_G3 => 0.2 GDP + PAS_chr2-1_0257_GPI_G6_OG_M1_M8_GNG_G4 | Golgi | - | - | -
PAS_chr2-1_0257_GLOG_Golgi_O_linked_manosylation_I_sec_KTR_complex: PAS chr2-1 0257 GPI G6 OG M1 M8 GNG G4 GLOG Golgi O linked manosylation I sec KTR complex | 2 GDP-D-mannose + PAS_chr2-1_0257_GPI_G6_OG_M1_M8_GNG_G4 => 2 GDP + PAS_chr2-1_0257_GPI_G6_OG_M1_M8_GNG_G4_GOG_G1 | Golgi | - | - | -
PAS_chr2-1_0257_Mature: PAS_chr2-1_0257_GPI_G6_OG_M1_M8_GNG_G4_GOG_G1 Mature | PAS_chr2-1_0257_GPI_G6_OG_M1_M8_GNG_G4_GOG_G1 => PAS_chr2-1_0257_GPI_G6_OG_M1_M8_GNG_G4_GOG_G1_mature | Golgi | - | - | -
PAS_chr2-1_0257_GLNG_Golgi_N_linked_glycosylation_II_sec_Mnn2pB_complex: PAS chr2-1 0257 GPI G6 OG M1 M8 GLNG Golgi N linked glycosylation II sec Mnn2pB complex | 0.2 GDP-D-mannose + PAS_chr2-1_0257_GPI_G6_OG_M1_M8_GNG_G3 => 0.2 GDP + PAS_chr2-1_0257_GPI_G6_OG_M1_M8_GNG_G4 | Golgi | - | - | -
PAS_chr2-1_0257_GLNG_Golgi_N_linked_glycosylation_II_sec_Mnn2pC_complex: PAS chr2-1 0257 GPI G6 OG M1 M8 GLNG Golgi N linked glycosylation II sec Mnn2pC complex | 0.2 GDP-D-mannose + PAS_chr2-1_0257_GPI_G6_OG_M1_M8_GNG_G3 => 0.2 GDP + PAS_chr2-1_0257_GPI_G6_OG_M1_M8_GNG_G4 | Golgi | - | - | -
PAS_chr2-1_0263_degradation_misfolding_c | PAS_chr2-1_0263_misfolding => PAS_chr2-1_0263_subunit | cytoplasm | - | - | -
r_PAS_chr2-1_0263_subunit_degradation | 2281 H2O + 2281 ATP + PAS_chr2-1_0263_subunit => 2281 H+ + 2281 Phosphate + 61 L-Glutamine + 87 L-Glutamate + 2281 ADP + 33 L-Methionine + 157 L-Serine + 86 L-Alanine + 70 L-Aspartate + 84 Glycine + 92 L-Asparagine + 84 L-Arginine + 31 L-Tryptophan + 119 L-Phenylalanine + 86 L-Lysine + 75 L-Tyrosine + 88 L-Threonine + 29 L-Cysteine + 228 L-Leucine + 36 L-Histidine + 80 L-Valine + 72 L-Proline + 158 L-Isoleucine | cytoplasm | - | - | -
PAS_chr2-1_0263_GLNG_Golgi_N_linked_glycosylation_I_sec_Och1p_complex: PAS chr2-1 0263 M8 GLNG Golgi N linked glycosylation I sec Och1p complex | 3 GDP-D-mannose + PAS_chr2-1_0263_M8 => 3 GDP + PAS_chr2-1_0263_M8_GNG_G1 | Golgi | - | - | -
PAS_chr2-1_0263_GLNG_Golgi_N_linked_glycosylation_II_sec_MPOLI_complex: PAS chr2-1 0263 M8 GLNG Golgi N linked glycosylation II sec MPOLI complex | 5.4 GDP-D-mannose + PAS_chr2-1_0263_M8_GNG_G1 => 5.4 GDP + PAS_chr2-1_0263_M8_GNG_G2 | Golgi | - | - | -
PAS_chr2-1_0263_GLNG_Golgi_N_linked_glycosylation_III_sec_MPoLII_complex: PAS chr2-1 0263 M8 GLNG Golgi N linked glycosylation III sec MPoLII complex | 18 GDP-D-mannose + PAS_chr2-1_0263_M8_GNG_G2 => 18 GDP + PAS_chr2-1_0263_M8_GNG_G3 | Golgi | - | - | -
PAS_chr2-1_0263_GLNG_Golgi_N_linked_glycosylation_II_sec_Mnn2pA_complex: PAS chr2-1 0263 M8 GLNG Golgi N linked glycosylation II sec Mnn2pA complex | 0.6 GDP-D-mannose + PAS_chr2-1_0263_M8_GNG_G3 => 0.6 GDP + PAS_chr2-1_0263_M8_GNG_G4 | Golgi | - | - | -
PAS_chr2-1_0263_Mature: PAS_chr2-1_0263_M8_GNG_G4 Mature | PAS_chr2-1_0263_M8_GNG_G4 => PAS_chr2-1_0263_M8_GNG_G4_mature | Golgi | - | - | -
PAS_chr2-1_0263_GLNG_Golgi_N_linked_glycosylation_II_sec_Mnn2pB_complex: PAS chr2-1 0263 M8 GLNG Golgi N linked glycosylation II sec Mnn2pB complex | 0.6 GDP-D-mannose + PAS_chr2-1_0263_M8_GNG_G3 => 0.6 GDP + PAS_chr2-1_0263_M8_GNG_G4 | Golgi | - | - | -
PAS_chr2-1_0263_GLNG_Golgi_N_linked_glycosylation_II_sec_Mnn2pC_complex: PAS chr2-1 0263 M8 GLNG Golgi N linked glycosylation II sec Mnn2pC complex | 0.6 GDP-D-mannose + PAS_chr2-1_0263_M8_GNG_G3 => 0.6 GDP + PAS_chr2-1_0263_M8_GNG_G4 | Golgi | - | - | -
PAS_chr2-1_0279_misfold_ERAD_sec_Kar2p_complex: PAS chr2-1 0279 ERAD misfold sec Kar2p complex | 14 ATP + 14 H2O + PAS_chr2-1_0279 => 14 ADP + 14 Phosphate + 14 H+ + PAS_chr2-1_0279_misf | endoplasmic reticulum | - | - | -
PAS_chr2-1_0279_ERAD2B | PAS_chr2-1_0279_misf => PAS_chr2-1_0279_misf_G1 | endoplasmic reticulum | - | - | -
PAS_chr2-1_0279_ERAD3B: PAS_chr2-1_0279_ER no real function3 | PAS_chr2-1_0279_misf_G1 => PAS_chr2-1_0279_misf_G2 | endoplasmic reticulum | - | - | -
PAS_chr2-1_0279_ERAD4B: PAS_chr2-1_0279_ER no real function4 | PAS_chr2-1_0279_misf_G2 => PAS_chr2-1_0279_misf_G3 | endoplasmic reticulum | - | - | -
PAS_chr2-1_0279_ERAD5B: PAS chr2-1 0279 GPImisfoldII | PAS_chr2-1_0279_misf_G3 => PAS_chr2-1_0279_misf_G4 | endoplasmic reticulum | - | - | -
PAS_chr2-1_0279_ERADM_sec_Ubc6p_Ubc7p_Hrd1p_Hrd3p_Der1p_complex: PAS chr2-1 0279 sec Ubc6p Ubc7p Hrd1p Hrd3p Der1p complex | PAS_chr2-1_0279_misf_G4 => PAS_chr2-1_0279_misf_G5 | endoplasmic reticulum | - | - | -
PAS_chr2-1_0279_ERADM2_sec_Ubc6p_Ubc7p_Doa10p_complex | PAS_chr2-1_0279_misf_G4 => PAS_chr2-1_0279_misf_G5 | endoplasmic reticulum | - | - | -